phosphatidylethanolamine biosynthesis I in an organism or community that the file does not name
Subsystem of GCA_001729785.1 (dienerlab/2026_strain_course), a genome-scale metabolic model of an organism or community that the file does not name. It holds 32 reactions and 2 genes.

1. CDP-diacylglycerol:L-serine 3-phosphatidyltransferase (rxn06044_c0), EC 2.7.8.8
   L-Serine + CDP-diacylglycerol → 2 H+ + CMP + ps_BS  (cytosol)
   Genes: CP017183_1_3217

2. Phsophatidyl-L-serine carboxy-lyase (rxn06090_c0), EC 4.1.1.65
   H+ + ps_BS → CO2 + Phosphatidylethanolamine  (cytosol)
   Genes: CP017183_1_387

3. Phosphatidylserine syntase (n-C12:0) (rxn09205_c0), EC 2.7.8.8
   L-Serine + CDP-1,2-didodecanoylglycerol → 2 H+ + CMP + phosphatidylserine didodecanoyl  (cytosol)
   Genes: CP017183_1_3217

4. Phosphatidylserine decarboxylase (n-C12:0) (rxn09197_c0), EC 4.1.1.65
   2 H+ + phosphatidylserine didodecanoyl → CO2 + phosphatidylethanolamine didodecanoyl  (cytosol)
   Genes: CP017183_1_387

5. Phosphatidylserine syntase (n-C14:0) (rxn09206_c0), EC 2.7.8.8
   L-Serine + CDP-1,2-ditetradecanoylglycerol → 2 H+ + CMP + phosphatidylserine ditetradecanoyl  (cytosol)
   Genes: CP017183_1_3217

6. Phosphatidylserine decarboxylase (n-C14:0) (rxn09198_c0), EC 4.1.1.65
   2 H+ + phosphatidylserine ditetradecanoyl → CO2 + phosphatidylethanolamine ditetradecanoyl  (cytosol)
   Genes: CP017183_1_387

7. Phosphatidylserine syntase (n-C14:1) (rxn09207_c0), EC 2.7.8.8
   L-Serine + CDP-1,2-ditetradec-7-enoylglycerol → 2 H+ + CMP + phosphatidylserine ditetradec-7-enoyl  (cytosol)
   Genes: CP017183_1_3217

8. Phosphatidylserine decarboxylase (n-C14:1) (rxn09199_c0), EC 4.1.1.65
   2 H+ + phosphatidylserine ditetradec-7-enoyl → CO2 + phosphatidylethanolamine ditetradec-7-enoyl  (cytosol)
   Genes: CP017183_1_387

9. Phosphatidylserine syntase (n-C16:0) (rxn09208_c0), EC 2.7.8.8
   L-Serine + CDP-1,2-dihexadecanoylglycerol → 2 H+ + CMP + phosphatidylserine dihexadecanoyl  (cytosol)
   Genes: CP017183_1_3217

10. Phosphatidylserine decarboxylase (n-C16:0) (rxn09200_c0), EC 4.1.1.65
   2 H+ + phosphatidylserine dihexadecanoyl → CO2 + phosphatidylethanolamine dihexadecanoyl  (cytosol)
   Genes: CP017183_1_387

11. Phosphatidylserine syntase (n-C16:1) (rxn09209_c0), EC 2.7.8.8
   L-Serine + CDP-1,2-dihexadec-9-enoylglycerol → 2 H+ + CMP + phosphatidylserine dihexadec-9-enoyl  (cytosol)
   Genes: CP017183_1_3217

12. Phosphatidylserine decarboxylase (n-C16:1) (rxn09201_c0), EC 4.1.1.65
   2 H+ + phosphatidylserine dihexadec-9-enoyl → CO2 + phosphatidylethanolamine dihexadec-9enoyl  (cytosol)
   Genes: CP017183_1_387

13. Phosphatidylserine syntase (n-C18:0) (rxn09210_c0), EC 2.7.8.8
   L-Serine + CDP-1,2-dioctadecanoylglycerol → 2 H+ + CMP + phosphatidylserine dioctadecanoyl  (cytosol)
   Genes: CP017183_1_3217

14. Phosphatidylserine decarboxylase (n-C18:0) (rxn09202_c0), EC 4.1.1.65
   2 H+ + phosphatidylserine dioctadecanoyl → CO2 + phosphatidylethanolamine dioctadecanoyl  (cytosol)
   Genes: CP017183_1_387

15. Phosphatidylserine syntase (n-C18:1) (rxn09211_c0), EC 2.7.8.8
   L-Serine + CDP-1,2-dioctadec-11-enoylglycerol → 2 H+ + CMP + phosphatidylserine dioctadec-11-enoyl  (cytosol)
   Genes: CP017183_1_3217

16. Phosphatidylserine decarboxylase (n-C18:1) (rxn09203_c0), EC 4.1.1.65
   2 H+ + phosphatidylserine dioctadec-11-enoyl → CO2 + phosphatidylethanolamine dioctadec-11-enoyl  (cytosol)
   Genes: CP017183_1_387

17. Phosphatidylserine syntase (Ecoli) (rxn10111_c0), EC 2.7.8.8
   L-Serine + CDP-diacylglycerol ⇌ H+ + CMP + phosphatidylserine (Ecoli)  (cytosol)
   Genes: CP017183_1_3217

18. Phosphatidylserine decarboxylase (Ecoli) (rxn10110_c0), EC 4.1.1.65
   H+ + phosphatidylserine (Ecoli) → CO2 + Phosphatidylethanolamine (Ecoli)  (cytosol)
   Genes: CP017183_1_387

19. isoheptadecanoyl-CDPdiacylglycerol-serine O-phosphatidyltransferase (rxn10226_c0), EC 2.7.8.8
   L-Serine + CDP-1,2-diisoheptadecanoylglycerol → 2 H+ + CMP + Diisoheptadecanoylphosphatidylserine  (cytosol)
   Genes: CP017183_1_3217

20. isoheptadecanoyl-phosphatidylserine decarboxylase (rxn10232_c0), EC 4.1.1.65
   2 H+ + Diisoheptadecanoylphosphatidylserine ⇌ CO2 + Diisoheptadecanoylphosphatidylethanolamine  (cytosol)
   Genes: CP017183_1_387

21. anteisoheptadecanoyl-CDPdiacylglycerol-serine O-phosphatidyltransferase (rxn10227_c0), EC 2.7.8.8
   L-Serine + CDP-1,2-dianteisoheptadecanoylglycerol → 2 H+ + CMP + Dianteisoheptadecanoylphosphatidylserine  (cytosol)
   Genes: CP017183_1_3217

22. anteisoheptadecanoyl-phosphatidylserine decarboxylase (rxn10233_c0), EC 4.1.1.65
   2 H+ + Dianteisoheptadecanoylphosphatidylserine ⇌ CO2 + Dianteisoheptadecanoylphosphatidylethanolamine  (cytosol)
   Genes: CP017183_1_387

23. isotetradecanoyl-CDPdiacylglycerol-serine O-phosphatidyltransferase (rxn10228_c0), EC 2.7.8.8
   L-Serine + CDP-1,2-diisotetradecanoylglycerol → 2 H+ + CMP + Diisotetradecanoylphosphatidylserine  (cytosol)
   Genes: CP017183_1_3217

24. isotetradecanoyl-phosphatidylserine decarboxylase (rxn10234_c0), EC 4.1.1.65
   2 H+ + Diisotetradecanoylphosphatidylserine ⇌ CO2 + Diisotetradecanoylphosphatidylethanolamine  (cytosol)
   Genes: CP017183_1_387

25. isopentadecanoyl-CDPdiacylglycerol-serine O-phosphatidyltransferase (rxn10229_c0), EC 2.7.8.8
   L-Serine + CDP-1,2-diisopentadecanoylglycerol → 2 H+ + CMP + Diisopentadecanoylphosphatidylserine  (cytosol)
   Genes: CP017183_1_3217

26. isopentadecanoyl-phosphatidylserine decarboxylase (rxn10235_c0), EC 4.1.1.65
   2 H+ + Diisopentadecanoylphosphatidylserine ⇌ CO2 + Diisopentadecanoylphosphatidylethanolamine  (cytosol)
   Genes: CP017183_1_387

27. anteisopentadecanoyl-CDPdiacylglycerol-serine O-phosphatidyltransferase (rxn10230_c0), EC 2.7.8.8
   L-Serine + CDP-1,2-dianteisopentadecanoylglycerol → 2 H+ + CMP + Dianteisopentadecanoylphosphatidylserine  (cytosol)
   Genes: CP017183_1_3217

28. anteisopentadecanoyl-phosphatidylserine decarboxylase (rxn10236_c0), EC 4.1.1.65
   2 H+ + Dianteisopentadecanoylphosphatidylserine ⇌ CO2 + Dianteisopentadecanoylphosphatidylethanolamine  (cytosol)
   Genes: CP017183_1_387

29. isohexadecanoyl-CDPdiacylglycerol-serine O-phosphatidyltransferase (rxn10231_c0), EC 2.7.8.8
   L-Serine + CDP-1,2-diisohexadecanoylglycerol → 2 H+ + CMP + Diisohexadecanoylphosphatidylserine  (cytosol)
   Genes: CP017183_1_3217

30. isohexadecanoyl-phosphatidylserine decarboxylase (rxn10237_c0), EC 4.1.1.65
   2 H+ + Diisohexadecanoylphosphatidylserine ⇌ CO2 + Diisohexadecanoylphosphatidylethanolamine  (cytosol)
   Genes: CP017183_1_387

31. archaetidylserine decarboxylase (rxn10440_c0), EC 4.1.1.65
   H+ + 2,3-O-phytanyl-sn-glycero-1-phosphoserine → CO2 + 2,3-O-phytanyl-sn-glycero-1-phosphoethanolamine  (cytosol)
   Genes: CP017183_1_387

32. hydroxyarchaetidylserine decarboxylase (rxn10553_c0), EC 4.1.1.65
   H+ + 2-O-(3’-hydroxy)phytanyl-3-O-phytanyl-sn-glycero-l-phosphoserine → CO2 + 2-O-(3’-hydroxy)phytanyl-3-O-phytanyl-sn-glycero-l-phosphoethanolamine  (cytosol)
   Genes: CP017183_1_387